One subsystem of The Consensus Genome-Scale Metabolic Model of Yeast (hongzhonglu/digital_cell_course), a genome-scale metabolic model of Saccharomyces cerevisiae S288C: 12 reactions and 55 genes.

1. ATP synthase, EC 3.6.3.14
   ADP [mitochondrion] + 3 H+ [cytoplasm] + phosphate [mitochondrion] -> ATP [mitochondrion] + 2 H+ [mitochondrion] + H2O [mitochondrion]
   Genes: ATP8 and ATP6 and OLI1 and ATP1 and ATP3 and ATP16 and ATP5 and ATP17 and ATP2 and ATP7 and ATP14 and ATP18 and ATP4 and ATP15 and TIM11 and ATP20 and ATP19
   Evidence: PMID 6223276, 10576729

2. inorganic diphosphatase, EC 3.6.1.1
   diphosphate + H2O -> H+ + 2 phosphate  (cytoplasm)
   Genes: IPP1
   Evidence: PMID 8224193

3. inorganic diphosphatase, EC 3.6.1.1
   diphosphate + H2O -> H+ + 2 phosphate  (mitochondrion)
   Genes: PPA2
   Evidence: PMID 1648084

4. NADH dehydrogenase, cytosolic/mitochondrial, EC 1.6.5.9
   H+ [cytoplasm] + NADH [cytoplasm] + ubiquinone-6 [mitochondrion] -> NAD [cytoplasm] + ubiquinol-6 [mitochondrion]
   Genes: NDE2 or NDE1
   Evidence: PMID 9733747

5. NADH:ubiquinone oxidoreductase, EC 1.6.5.9
   H+ + NADH + ubiquinone-6 -> NAD + ubiquinol-6  (mitochondrion)
   Genes: NDI1

6. polyphosphate polymerase, c, EC 2.7.4.1
   2 ATP [cytoplasm] + H2O [cytoplasm] -> 2 ADP [cytoplasm] + H+ [cytoplasm] + polyphosphate [vacuole]
   Genes: VTC4
   Note: Volatile esters and polyphosphate curation (PR #337)

7. polyphosphate phosphohydrolase, v, EC 3.6.1.10, 3.6.1.11
   H2O + polyphosphate <-> H+ + 2 phosphate  (vacuole)
   Genes: PPX1 or PPN1
   Note: Volatile esters and polyphosphate curation (PR #337)

8. polyphosphate phosphohydrolase, m, EC 3.6.1.10, 3.6.1.11
   H2O + polyphosphate <-> H+ + 2 phosphate  (mitochondrion)
   Genes: PPX1 or PPN1
   Note: Volatile esters and polyphosphate curation (PR #337)

9. polyphosphate phosphohydrolase, n, EC 3.6.1.10, 3.6.1.11
   H2O + polyphosphate <-> H+ + 2 phosphate  (nucleus)
   Genes: PPX1 or PPN1
   Note: Volatile esters and polyphosphate curation (PR #337)

10. ferrocytochrome-c:oxygen oxidoreductase, EC 1.9.3.1
   ferrocytochrome c [mitochondrion] + 1.266 H+ [mitochondrion] + 0.25 oxygen [mitochondrion] -> ferricytochrome c [mitochondrion] + 0.633 H+ [cytoplasm] + 0.5 H2O [mitochondrion]
   Genes: (COX1 and COX2 and COX3 and COX9 and CYC7 and COX4 and COX13 and COX6 and COX5B and COX12 and COX8 and COX7) or (COX1 and COX2 and COX3 and COX9 and CYC7 and COX4 and COX13 and COX6 and COX12 and COX8 and COX7 and COX5A) or (COX1 and COX2 and COX3 and COX9 and COX4 and COX13 and COX6 and COX5B and CYC1 and COX12 and COX8 and COX7) or (COX1 and COX2 and COX3 and COX9 and COX4 and COX13 and COX6 and CYC1 and COX12 and COX8 and COX7 and COX5A) or (COX1 and COX2 and COX3 and COX9 and COX23 and COX20 and COX18 and COX16 and COX11 and COX19)
   Evidence: PMID 21964735
   Note: MetaNetX ID curated (PR #220)

11. ubiquinol:ferricytochrome c reductase, EC 1.10.2.2
   2 ferricytochrome c [mitochondrion] + 1.266 H+ [mitochondrion] + ubiquinol-6 [mitochondrion] -> 2 ferrocytochrome c [mitochondrion] + 2.532 H+ [cytoplasm] + ubiquinone-6 [mitochondrion]
   Genes: (COB and COR1 and QCR7 and RIP1 and CYC7 and QCR6 and QCR9 and QCR10 and QCR8 and CYT1 and QCR2) or (COB and COR1 and QCR7 and RIP1 and QCR6 and QCR9 and QCR10 and QCR8 and CYC1 and CYT1 and QCR2)

12. thiosulfate:ferricytochrome-c oxidoreductase, EC 1.8.2.2
   2 ferricytochrome c [mitochondrion] + 2 thiosulfate [cytoplasm] <-> 2 ferrocytochrome c [mitochondrion] + tetrathionate [cytoplasm]
   Note: added after the Biolog update (PR #149); R00029;tetrathionate_S Source | MetaNetX ID curated (PR #220) | KEGG ID curated (PR #220) | model.S(2597,3743) curated (PR #222) | model.S(2598,3743) curated (PR #222)

Genes: ATP8, ATP6, OLI1, ATP1, ATP3, ATP16, ATP5, ATP17, ATP2, ATP7, ATP14, ATP18, ATP4, ATP15, TIM11, ATP20, ATP19, COX1, COX2, COX3, COX9, CYC7, COX4, COX13, COX6, COX5B, COX12, COX8, COX7, COX5A, CYC1, COX23, COX20, COX18, COX16, COX11, COX19, COB, COR1, QCR7, RIP1, QCR6, QCR9, QCR10, QCR8, CYT1, QCR2, IPP1, PPA2, NDE2, NDE1, NDI1, VTC4, PPX1, PPN1

Subsystem: Oxidative phosphorylation